Glycine, serine, alanine, and threonine metabolism in Helicobacter pylori G27
Subsystem of AGORA2 Helicobacter pylori G27, a genome-scale metabolic model of Helicobacter pylori G27, version 2.01. It holds 14 reactions and 14 genes.
Reactions are grouped by the subsystem they have in other AGORA2 strains.

1. O3-acetyl-L-serine:pyrazole 1-(2-amino-2-carboxyethyl)transferase (ALSPT)
   O-Acetyl-L-serine + Pyrazole <-> Acetate + beta-Pyrazol-1-ylalanine + H+  (cytoplasm)
   Genes: WP_000858128.1

2. L-2-amino-3-oxobutanoate decarboxylation (spontaneous) (AOBUTDs), EC 1.1.1.381
   L-2-amino-3-oxobutanoic acid + H+ -> ammonioacetone + CO2  (cytoplasm)
   Genes: HPG27_RS03125 or WP_000690587.1
   MetaNetX MNXR68366

3. aspartate kinase, irreversible (ASPKi)
   L-aspartate + ATP -> 4-Phospho-L-aspartate + ADP  (cytoplasm)
   Genes: 563041.6.1273.peg

4. aspartate-semialdehyde dehydrogenase (ASAD), EC 1.2.1.11
   L-Aspartate 4-semialdehyde + NADP+ + phosphate <-> 4-Phospho-L-aspartate + H+ + NADPH  (cytoplasm)
   Genes: 563041.6.1234_2.peg
   MetaNetX MNXR832

5. choline dehydrogenase (CHOLD), EC 1.1.1.-, 1.1.1.1
   Choline + NAD+ -> betaine aldehyde + H+ + NADH  (cytoplasm)
   Genes: HPG27_RS05470
   Rhea 33054; KEGG R08557; MetaNetX MNXR96697

6. homoserine dehydrogenase (NADH) (HSDx), EC 1.1.1.3
   L-homoserine + NAD+ <-> L-Aspartate 4-semialdehyde + H+ + NADH  (cytoplasm)
   Genes: 563041.6.839.peg
   MetaNetX MNXR3044

7. homoserine dehydrogenase (NADPH) (HSDy), EC 1.1.1.3
   L-homoserine + NADP+ <-> L-Aspartate 4-semialdehyde + H+ + NADPH  (cytoplasm)
   Genes: 563041.6.839.peg
   MetaNetX MNXR3045

8. homoserine kinase (HSK), EC 2.7.1.39
   ATP + L-homoserine -> ADP + H+ + O-phosphonato-L-homoserine(2-)  (cytoplasm)
   Genes: 563041.6.412_6.peg
   Rhea 13988; KEGG R01771; MetaNetX MNXR100737

9. Threonine Synthase (THRS), EC 4.2.3.1
   H2O + O-phosphonato-L-homoserine(2-) -> phosphate + L-threonine  (cytoplasm)
   Genes: 563041.6.104.peg
   KEGG R01466; MetaNetX MNXR104846

10. O-carbamoyl-L-serine ammonia-lyase (decarboxylating; pyruvate-forming) (OCSERAL)
   H2O + H+ + O-Carbamoyl-L-serine <-> CO2 + 2 Ammonium + Pyruvate  (cytoplasm)
   Genes: WP_000135972.1

11. Phosphoserine Transaminase (PSERT), EC 2.6.1.52
   3-phosphonatooxypyruvate(3-) + L-glutamate -> 2-Oxoglutarate + O-Phospho-L-serine  (cytoplasm)
   Genes: 563041.6.746_2.peg
   Rhea 14332; KEGG R04173; MetaNetX MNXR103225

12. Phosphoserine Phosphatase (L-Serine) (PSP_L), EC 3.1.3.3
   H2O + O-Phospho-L-serine -> phosphate + L-serine  (cytoplasm)
   Genes: 563041.6.658_4.peg
   Rhea 21211; KEGG R00582; MetaNetX MNXR103260

13. L-Serine hydro-lyase (adding homocysteine) (CYSTS2)
   Hydrogen sulfide + L-serine -> L-cysteine + H2O  (cytoplasm)
   Genes: HPG27_RS00560
   MetaNetX MNXR35532

14. Glycine Hydroxymethyltransferase, Reversible (GHMT2r), EC 2.1.2.1
   L-serine + 5,6,7,8-Tetrahydrofolate <-> Glycine + H2O + 5,10-Methylenetetrahydrofolate  (cytoplasm)
   Genes: 563041.6.190.peg
   Rhea 15484; KEGG R00945; MetaNetX MNXR100142